One subsystem of KBase model GCF_000521505.1, a genome-scale metabolic model of Advenella mimigardefordensis DPN7: 8 reactions and 10 genes.
The model file names no subsystems; reactions are grouped by the subsystem or pathway that their identifiers have in BiGG, VMH, KEGG or MetaCyc, so a group may be only a fragment of its pathway.

- NADP + UDP-MurNAc ⇌ NADPH + H+ + UDP-N-acetylglucosamine enolpyruvate in the cytosol. UDP-N-acetylmuramate:NADP+ oxidoreductase (EC 1.1.1.158, 1.3.1.98), encoded by MIM_RS06075.
- UDP-N-acetylglucosamine + Phosphoenolpyruvate ⇌ Phosphate + UDP-N-acetylglucosamine enolpyruvate in the cytosol. Phosphoenolpyruvate:UDP-N-acetyl-D-glucosamine 1-carboxyvinyl-transferase (EC 2.5.1.7), encoded by MIM_RS02520.
- Acetyl-CoA + D-Glucosamine1-phosphate → CoA + H+ + N-Acetyl-D-glucosamine1-phosphate in the cytosol. Acetyl-CoA:D-glucosamine-1-phosphate N-acetyltransferase (EC 2.3.1.157), encoded by MIM_RS02355.
- UTP + N-Acetyl-D-glucosamine1-phosphate ⇌ PPi + UDP-N-acetylglucosamine in the cytosol. UTP:N-acetyl-alpha-D-glucosamine-1-phosphate uridylyltransferase (EC 2.7.7.23), encoded by MIM_RS02355.
- H2O + UDP-N-acetylglucosamine → UDP + N-Acetyl-D-mannosamine in the cytosol. UDP-N-acetyl-D-glucosamine 2-epimerase (EC 3.2.1.183, 5.1.3.14), encoded by MIM_RS19990.
- UDP-N-acetylglucosamine ⇌ UDP-N-acetyl-D-galactosamine in the cytosol. UDP-N-acetyl-D-glucosamine 4-epimerase (EC 5.1.3.2, 5.1.3.7), encoded by MIM_RS17155 and MIM_RS03565 and MIM_RS03535 and MIM_RS18245 and MIM_RS04300.
- UDP-N-acetylglucosamine ⇌ UDP-N-acetyl-D-mannosamine in the cytosol. UDP-N-acetyl-D-glucosamine 2-epimerase (EC 5.1.3.14), encoded by MIM_RS19990.
- D-Glucosamine1-phosphate ⇌ D-Glucosamine phosphate in the cytosol. D-Glucosamine 1-phosphate 1,6-phosphomutase (EC 5.4.2.10), encoded by MIM_RS13645.

Genes: MIM_RS19990, MIM_RS17155, MIM_RS03565, MIM_RS03535, MIM_RS18245, MIM_RS04300, MIM_RS06075, MIM_RS02520, MIM_RS02355, MIM_RS13645

Subsystem: Amino sugar and nucleotide sugar metabolism